One subsystem of Path2Models BMID000000142817, a genome-scale metabolic model of Helicobacter pylori Rif2: 16 reactions and 11 genes.
The model assigns no subsystems; reactions are grouped by the KEGG pathway of their KEGG reaction, so a group may be only a fragment of its pathway. Arrows are two-way because the pipeline did not curate directions.

- CoA + acetoacetyl-CoA(4-) <=> 2 acetyl-CoA(4-) in the intracellular. Acetyl-CoA:acetyl-CoA C-acetyltransferase (EC 2.3.1.16, 2.3.1.9), encoded by C730_03560.
- H(+) + pyruvate + D-glyceraldehyde 3-phosphate <=> CO(2) + 1-deoxy-D-xylulose 5-phosphate(2-) in the intracellular. 1-Deoxy-D-xylulose-5-phosphate pyruvate-lyase (carboxylating) (EC 2.2.1.7), encoded by C730_01795.
- H(+) + NADPH + 1-deoxy-D-xylulose 5-phosphate(2-) <=> 2-C-methyl-D-erythritol 4-phosphate(2-) + NADP(+) in the intracellular. 1-Deoxy-D-xylulose-5-phosphate isomeroreductase (EC 1.1.1.267), encoded by C730_01090.
- H(+) + diphosphate(3-) + 4-CDP-2-C-methyl-D-erythritol(2-) <=> H(+) + 2-C-methyl-D-erythritol 4-phosphate(2-) + CTP(3-) in the intracellular. CTP: 2-C-Methyl-D-erythritol 4-phosphate cytidylyltransferase (EC 2.7.7.60), encoded by C730_05275.
- Dimethylallyl diphosphate + H2O + NADP(+) <=> H(+) + NADPH + 1-hydroxy-2-methyl-2-(E)-butenyl 4-diphosphate in the intracellular. dimethyallyl diphosphate:NADP+ oxidoreductase (EC 1.17.1.2), encoded by C730_02030.
- H(+) + 2-C-methyl-D-erythritol 2,4-cyclic diphosphate(2-) + 2 reduced ferredoxin <=> 2 oxidized ferredoxin + H2O + 1-hydroxy-2-methyl-2-(E)-butenyl 4-diphosphate in the intracellular. (E)-4-hydroxy-3-methylbut-2-en-1-yl-diphosphate:oxidized ferredoxin oxidoreductase (hydrating) (EC 1.17.7.1), encoded by C730_03240.
- Dimethylallyl diphosphate + H2O + NAD(+) <=> H(+) + NADH(2-) + 1-hydroxy-2-methyl-2-(E)-butenyl 4-diphosphate in the intracellular. R08210 (EC 1.17.1.2), encoded by C730_02030.
- H2O + NADP(+) + Isopentenyl diphosphate <=> H(+) + NADPH + 1-hydroxy-2-methyl-2-(E)-butenyl 4-diphosphate in the intracellular. isopentenyl-diphosphate:NAD(P)+ oxidoreductase (EC 1.17.1.2), encoded by C730_02030.
- H2O + NAD(+) + Isopentenyl diphosphate <=> H(+) + NADH(2-) + 1-hydroxy-2-methyl-2-(E)-butenyl 4-diphosphate in the intracellular. isopentenyl-diphosphate:NAD+ oxidoreductase (EC 1.17.1.2), encoded by C730_02030.
- H(+) + 4-CDP-2-C-methyl-D-erythritol 2-phosphate + ADP <=> 4-CDP-2-C-methyl-D-erythritol(2-) + ATP in the intracellular. ATP:4-(Cytidine 5'-diphospho)-2-C-methyl-D-erythritol 2-phosphotransferase (EC 2.7.1.148), encoded by C730_07480.
- 4-CDP-2-C-methyl-D-erythritol 2-phosphate <=> 2-C-methyl-D-erythritol 2,4-cyclic diphosphate(2-) + CMP in the intracellular. 2-Phospho-4-(cytidine 5'-diphospho)-2-C-methyl-D-erythritol CMP-lyase (cyclizing) (EC 4.6.1.12), encoded by C730_05275.
- Dimethylallyl diphosphate + Isopentenyl diphosphate <=> Geranyl diphosphate + diphosphate(3-) in the intracellular. GPPSYN-RXN (EC 2.5.1.1, 2.5.1.10, 2.5.1.29), encoded by C730_04785.
- Geranyl diphosphate + Isopentenyl diphosphate <=> diphosphate(3-) + Farnesyl diphosphate in the intracellular. Geranyl-diphosphate:isopentenyl-diphosphate geranyltrans-transferase (EC 2.5.1.1, 2.5.1.10, 2.5.1.29), encoded by C730_04785.
- Farnesyl diphosphate + 8 Isopentenyl diphosphate <=> 8 diphosphate(3-) + Undecaprenyl diphosphate in the intracellular. (2E,6E)-farnesyl-diphosphate:isopentenyl-diphosphate cistransferase (adding 8 isopentenyl units) (EC 2.5.1.31), encoded by C730_06315.
- Farnesyl diphosphate + 5 Isopentenyl diphosphate <=> 5 diphosphate(3-) + all-trans-Octaprenyl diphosphate in the intracellular. (2E,6E)-farnesyl-diphosphate:isopentenyl-diphosphate farnesyltranstransferase (adding 5 isopentenyl units) (EC 2.5.1.90), encoded by C730_01210.
- H2O + S-Farnesyl protein <=> a peptide + Protein C-terminal S-farnesyl-L-cysteine in the intracellular. CAAX protease (EC 3.4.22.-, 3.4.24.84), encoded by C730_01940.

Subsystem: Terpenoid backbone biosynthesis